One subsystem of Listeria_monocytogenes_SLCC_2540 (opencobra/cobratoolbox), a genome-scale metabolic model of Listeria monocytogenes: 8 reactions and 7 genes.

1. Acetyl-L,L-diaminopimelate aminotransferase
   2-Oxoglutarate + N6-Acetyl-LL-2,6-diaminoheptanedioate <=> L-glutamate(1-) + N Acetyl L 2 amino 6 oxopimelate  (cytosol)
   Genes: 879089.6.peg.1008

2. N-acetyl-L,L-diaminopimelate deacetylase irreversible
   H2O + N6-Acetyl-LL-2,6-diaminoheptanedioate => acetate + LL-2,6-Diaminoheptanedioate  (cytosol)
   Genes: 879089.6.peg.1014

3. diaminopimelate epimerase, EC 5.1.1.7
   LL-2,6-Diaminoheptanedioate <=> meso-2,6-Diaminoheptanedioate  (cytosol)
   Genes: 879089.6.peg.2093

4. diaminopimelate decarboxylase, EC 4.1.1.20
   H+ + meso-2,6-Diaminoheptanedioate => CO2 + L-lysinium(1+)  (cytosol)
   Genes: 879089.6.peg.2034

5. lysine decarboxylase, EC 4.1.1.18
   H+ + L-lysinium(1+) => CO2 + 1,5-Diaminopentane  (cytosol)
   Genes: 879089.6.peg.2745

6. dihydrodipicolinate synthase
   pyruvate + L-Aspartate 4-semialdehyde => 2 H2O + H+ + 2,3-Dihydrodipicolinate  (cytosol)
   Genes: 879089.6.peg.1515

7. dihydrodipicolinate reductase (NADPH), EC 1.3.1.26
   H+ + NADPH + 2,3-Dihydrodipicolinate => NADP+ + 2,3,4,5-Tetrahydrodipicolinate  (cytosol)
   Genes: 879089.6.peg.1988

8. L-2-Amino-6-oxopimelate conversion to 2,3,4,5-Tetrahydrodipicolinate (spontaneous)
   L-2-Amino-6-oxopimelate => H2O + H+ + 2,3,4,5-Tetrahydrodipicolinate  (cytosol)

Genes: 879089.6.peg.1008, 879089.6.peg.1014, 879089.6.peg.2034, 879089.6.peg.2093, 879089.6.peg.1988, 879089.6.peg.1515, 879089.6.peg.2745

Subsystem: Lysine metabolism